One subsystem of AGORA2 Salmonella enterica subsp salamae str 3588 07, a genome-scale metabolic model of Salmonella enterica subsp salamae str 3588 07, version 2.01: 4 reactions and 9 genes.

reaction | equation | compartment | EC | gene rule | PMID
geranyl-diphosphate diphosphate-lyase [(3R)-linalool-forming] | Geranyl diphosphate + H2O <=> (3R)-Linalool + Diphosphate | cytosol | - | SASAL_RS02330 or WP_000424187.1 | -
geranial:NAD+ oxidoreductase | H2O + NAD+ + trans-Citral <=> Geranic acid + 2 H+ + NADH | cytosol | - | WP_000799941.1 or SASAL_RS13105 or WP_001289149.1 | -
3-hydroxy-5-methylhex-4-enoyl-CoA:NAD+ oxidoreductase | 3-Hydroxy-5-methylhex-4-enoyl-CoA + NAD+ <=> 5-Methyl-3-oxo-4-hexenoyl-CoA + H+ + NADH | cytosol | - | SASAL_RS18825 or SASAL_RS10980 | -
3-hydroxy-3-(4-methylpent-3-en-1-yl)glutaryl-CoA acetate-lyase | 3-Hydroxy-3-(4-methylpent-3-en-1-yl)glutaryl-CoA <=> 7-Methyl-3-oxo-6-octenoyl-CoA + Acetate | cytosol | - | SASAL_RS14060 or WP_001029669.1 | -

Subsystem: Geraniol degradation